Galactose metabolism in Lactobacillus coleohominis 101 4 CHN
Subsystem of EMBL GEMs Lactobacillus coleohominis 101 4 CHN, a genome-scale metabolic model of Lactobacillus coleohominis 101 4 CHN. It holds 4 reactions and 3 genes.
The model file names no subsystems; reactions are grouped by the subsystem or pathway that their identifiers have in BiGG, VMH, KEGG or MetaCyc, so a group may be only a fragment of its pathway.

reaction | equation | compartment | EC | gene rule | PMID
Galactose 1 phosphate uridylyltransferase | Alpha-D-Galactose 1-phosphate + H+ + UTP ⇌ Diphosphate + UDPgalactose | cytosol | 2.7.7.64 | WP_006917399.1 | -
Raffinose galactohydrolase | H2O + Raffinose → D-Galactose + Sucrose | cytosol | 3.2.1.22 | ACZ0OD_RS02605 [WP_006917057_1] | -
Beta-glucuronidase (tryptophanyl) | H2O + Tryptophanyl-beta-D-glucuronide → D-Glucuronate + H+ + L-Tryptophan | cytosol | - | uidA [WP_040456176_1] | -
Glucuronosyltransferase (tryptophanyl) | L-Tryptophan + UDP-D-glucuronate ⇌ UDP + Tryptophanyl-beta-D-glucuronide | cytosol | - | - | -